One subsystem of AGORA2 Bacillus thuringiensis serovar andalousiensis BGSC 4AW1, a genome-scale metabolic model of Bacillus thuringiensis serovar andalousiensis BGSC 4AW1, version 2.01: 4 reactions and 4 genes.

- Dimethylallyl diphosphate + Isopentenyl diphosphate => Geranyl diphosphate + Diphosphate in the cytosol. Dimethylallyltranstransferase (EC 2.5.1.1), encoded by unknown gene and BTHUR0009_RS19755 and unknown genes.
- Geranyl diphosphate + Isopentenyl diphosphate => Farnesyl diphosphate + Diphosphate in the cytosol. Geranyltranstransferase (EC 2.5.1.10), encoded by unknown genes and BTHUR0009_RS19755 and unknown gene.
- Farnesyl diphosphate + Isopentenyl diphosphate => 2-trans,6-trans,10-trans-geranylgeranyl diphosphate(3-) + Diphosphate in the cytosol. Farnesyltranstransferase (EC 2.5.1.29), encoded by BTHUR0009_RS07550 or BTHUR0009_RS07255.
- Farnesyl diphosphate + Isopentenyl diphosphate => Diphosphate + trans,trans,cis-Geranylgeranyl diphosphate in the cytosol. Farnesyltranstransferase (Trans, Trans, Cis-Geranylgeranyl Diphosphate-Generating) (EC 2.5.1.-), encoded by BTHUR0009_RS18505.

Subsystem: Cholesterol metabolism